One subsystem of Bilophila wadsworthia 3_1_6 (Venkateshwaran-32/microbiome_butyrate_production_research-), a genome-scale metabolic model of Bilophila wadsworthia 3_1_6: 121 reactions and 131 genes.

1. 3-Hydroxyphenylacetate transport in via proton symport reversible
   3-Hydroxyphenylacetate [extracellular] + H+ [extracellular] <=> 3-Hydroxyphenylacetate [cytoplasm] + H+ [cytoplasm]

2. (3,4-dihydroxyphenyl)acetate transport in via proton symport reversible
   (3,4-dihydroxyphenyl)acetate [extracellular] + H+ [extracellular] <=> (3,4-dihydroxyphenyl)acetate [cytoplasm] + H+ [cytoplasm]

3. Acetate Reversible Transport via Proton Symport
   acetate [extracellular] + H+ [extracellular] <=> acetate [cytoplasm] + H+ [cytoplasm]

4. L-alanyl-L-aspartate transport via ABC system
   L-alanyl-L-aspartate [extracellular] + ATP [cytoplasm] + H2O [cytoplasm] => ADP [cytoplasm] + L-alanyl-L-aspartate [cytoplasm] + H+ [cytoplasm] + phosphate [cytoplasm]
   Genes: (563192.3.peg.1403 and 563192.3.peg.1406 and 563192.3.peg.1407) or 563192.3.peg.2181 or 563192.3.peg.256 or 563192.3.peg.3974 or (563192.3.peg.62 and 563192.3.peg.63 and 563192.3.peg.64 and 563192.3.peg.65) or 563192.3.peg.838

5. L-alanyl-L-glutamine transport via ABC system
   L-alanyl-L-glutamine [extracellular] + ATP [cytoplasm] + H2O [cytoplasm] => ADP [cytoplasm] + L-alanyl-L-glutamine [cytoplasm] + H+ [cytoplasm] + phosphate [cytoplasm]
   Genes: (563192.3.peg.1403 and 563192.3.peg.1406 and 563192.3.peg.1407) or 563192.3.peg.2181 or 563192.3.peg.256 or 563192.3.peg.3974 or (563192.3.peg.62 and 563192.3.peg.63 and 563192.3.peg.64 and 563192.3.peg.65) or 563192.3.peg.838

6. L-alanyl-L-glutamate transport via ABC system
   L-alanyl-L-glutamate [extracellular] + ATP [cytoplasm] + H2O [cytoplasm] => ADP [cytoplasm] + L-alanyl-L-glutamate [cytoplasm] + H+ [cytoplasm] + phosphate [cytoplasm]
   Genes: (563192.3.peg.1403 and 563192.3.peg.1406 and 563192.3.peg.1407) or 563192.3.peg.2181 or 563192.3.peg.256 or 563192.3.peg.3974 or (563192.3.peg.62 and 563192.3.peg.63 and 563192.3.peg.64 and 563192.3.peg.65) or 563192.3.peg.838

7. L-alanylglycine transport via ABC system
   L-alanylglycine [extracellular] + ATP [cytoplasm] + H2O [cytoplasm] => ADP [cytoplasm] + L-alanylglycine [cytoplasm] + H+ [cytoplasm] + phosphate [cytoplasm]
   Genes: (563192.3.peg.1403 and 563192.3.peg.1406 and 563192.3.peg.1407) or 563192.3.peg.2181 or 563192.3.peg.256 or 563192.3.peg.3974 or (563192.3.peg.62 and 563192.3.peg.63 and 563192.3.peg.64 and 563192.3.peg.65) or 563192.3.peg.838

8. L-alanyl-L-histidine transport via ABC system
   L-alanyl-L-histidine [extracellular] + ATP [cytoplasm] + H2O [cytoplasm] => ADP [cytoplasm] + L-alanyl-L-histidine [cytoplasm] + H+ [cytoplasm] + phosphate [cytoplasm]
   Genes: (563192.3.peg.1403 and 563192.3.peg.1406 and 563192.3.peg.1407) or 563192.3.peg.2181 or 563192.3.peg.256 or 563192.3.peg.3974 or (563192.3.peg.62 and 563192.3.peg.63 and 563192.3.peg.64 and 563192.3.peg.65) or 563192.3.peg.838

9. L-alanyl-L-leucine transport via ABC system
   L-alanyl-L-leucine [extracellular] + ATP [cytoplasm] + H2O [cytoplasm] => ADP [cytoplasm] + L-alanyl-L-leucine [cytoplasm] + H+ [cytoplasm] + phosphate [cytoplasm]
   Genes: (563192.3.peg.1403 and 563192.3.peg.1406 and 563192.3.peg.1407) or 563192.3.peg.2181 or 563192.3.peg.256 or 563192.3.peg.3974 or (563192.3.peg.62 and 563192.3.peg.63 and 563192.3.peg.64 and 563192.3.peg.65) or 563192.3.peg.838

10. L-alanyl-L-threonine transport via ABC system
   L-alanyl-L-threonine [extracellular] + ATP [cytoplasm] + H2O [cytoplasm] => ADP [cytoplasm] + L-alanyl-L-threonine [cytoplasm] + H+ [cytoplasm] + phosphate [cytoplasm]
   Genes: (563192.3.peg.1403 and 563192.3.peg.1406 and 563192.3.peg.1407) or 563192.3.peg.2181 or 563192.3.peg.256 or 563192.3.peg.3974 or (563192.3.peg.62 and 563192.3.peg.63 and 563192.3.peg.64 and 563192.3.peg.65) or 563192.3.peg.838

11. L-Alanine Reversible Transport via Proton Symport
   L-alanine [extracellular] + H+ [extracellular] <=> L-alanine [cytoplasm] + H+ [cytoplasm]

12. L arginine transport in via proton symport
   L-argininium(1+) [extracellular] + H+ [extracellular] => L-argininium(1+) [cytoplasm] + H+ [cytoplasm]

13. Y+Lat2 Utilized Transport
   L-argininium(1+) [extracellular] + Ornithine [cytoplasm] <=> L-argininium(1+) [cytoplasm] + Ornithine [extracellular]
   Genes: 563192.3.peg.1420

14. L-asparagine reversible transport via proton symport
   L-asparagine [extracellular] + H+ [extracellular] <=> L-asparagine [cytoplasm] + H+ [cytoplasm]

15. L-aspartate reversible transport via proton symport
   L-aspartate(1-) [extracellular] + H+ [extracellular] <=> L-aspartate(1-) [cytoplasm] + H+ [cytoplasm]

16. butanesulfonate transport via ABC system
   ATP [cytoplasm] + butanesulfonate [extracellular] + H2O [cytoplasm] => ADP [cytoplasm] + butanesulfonate [cytoplasm] + H+ [cytoplasm] + phosphate [cytoplasm]
   Genes: (563192.3.peg.173 and 563192.3.peg.3366) or (563192.3.peg.2063 and 563192.3.peg.3366) or (563192.3.peg.242 and 563192.3.peg.3366) or (563192.3.peg.3366 and 563192.3.peg.3736)

17. calcium transport via ABC system, EC 3.6.3, 3.6.3.8
   ATP [cytoplasm] + calcium(2+) [extracellular] + H2O [cytoplasm] => ADP [cytoplasm] + calcium(2+) [cytoplasm] + H+ [cytoplasm] + phosphate [cytoplasm]

18. cadmium transport out via ABC system, EC 3.6.3.3, 3.6.3.46
   ATP [cytoplasm] + Cadmium [cytoplasm] + H2O [cytoplasm] => ADP [cytoplasm] + Cadmium [extracellular] + H+ [cytoplasm] + phosphate [cytoplasm]
   Genes: 563192.3.peg.2407 or 563192.3.peg.2813 or 563192.3.peg.3611

19. cellobiose transport via PEPPyr PTS
   cellobiose [extracellular] + Phosphoenolpyruvate [cytoplasm] => 6-Phospho-beta-D-glucosyl-(1,4)-D-glucose [cytoplasm] + pyruvate [cytoplasm]
   Genes: 563192.3.peg.312

20. Transport of Pyruvate Reversible via Proton Symport
   H+ [extracellular] + pyruvate [extracellular] <=> H+ [cytoplasm] + pyruvate [cytoplasm]

21. L-cysteinylglycine transport via ABC system
   ATP [cytoplasm] + L-cysteinylglycine [extracellular] + H2O [cytoplasm] => ADP [cytoplasm] + L-cysteinylglycine [cytoplasm] + H+ [cytoplasm] + phosphate [cytoplasm]
   Genes: (563192.3.peg.1403 and 563192.3.peg.1406 and 563192.3.peg.1407) or 563192.3.peg.2181 or 563192.3.peg.256 or 563192.3.peg.3974 or (563192.3.peg.62 and 563192.3.peg.63 and 563192.3.peg.64 and 563192.3.peg.65) or 563192.3.peg.838

22. choline transport via proton symport, reversible
   Choline [extracellular] + H+ [extracellular] <=> Choline [cytoplasm] + H+ [cytoplasm]
   Genes: 563192.3.peg.4022

23. CO2 Transporter via Diffusion
   CO2 [extracellular] <=> CO2 [cytoplasm]

24. cobalt transport in/out via permease (no H+)
   Co2+ [cytoplasm] <=> Co2+ [extracellular]
   Genes: 563192.3.peg.3378

25. L-cysteine reversible transport via proton symport
   L-cysteine [extracellular] + H+ [extracellular] <=> L-cysteine [cytoplasm] + H+ [cytoplasm]

26. Fatty acid (dodecanoate) transport via facilitated irreversible diffusion
   laurate [extracellular] <=> laurate [cytoplasm]

27. Deoxyribose transport via ABC system
   ATP [cytoplasm] + 2-deoxy-D-ribose [extracellular] + H2O [cytoplasm] => ADP [cytoplasm] + 2-deoxy-D-ribose [cytoplasm] + H+ [cytoplasm] + phosphate [cytoplasm]
   Genes: 563192.3.peg.1299

28. Ethanolamine transport in via proton symport
   etha [extracellular] + H+ [extracellular] => Ethanolamine [cytoplasm] + H+ [cytoplasm]

29. ethanesulfonate transport via ABC system
   ATP [cytoplasm] + ethanesulfonate [extracellular] + H2O [cytoplasm] => ADP [cytoplasm] + ethanesulfonate [cytoplasm] + H+ [cytoplasm] + phosphate [cytoplasm]
   Genes: (563192.3.peg.173 and 563192.3.peg.3366) or (563192.3.peg.2063 and 563192.3.peg.3366) or (563192.3.peg.242 and 563192.3.peg.3366) or (563192.3.peg.3366 and 563192.3.peg.3736)

30. iron (II) transport via ABC system
   ATP [cytoplasm] + Fe2+ [extracellular] + H2O [cytoplasm] => ADP [cytoplasm] + Fe2+ [cytoplasm] + H+ [cytoplasm] + phosphate [cytoplasm]
   Genes: 563192.3.peg.1363 or 563192.3.peg.3609 or 563192.3.peg.842

31. iron (III) transport via ABC system, EC 3.6.3.30
   ATP [cytoplasm] + Fe3+ [extracellular] + H2O [cytoplasm] => ADP [cytoplasm] + Fe3+ [cytoplasm] + H+ [cytoplasm] + phosphate [cytoplasm]

32. iron (III) dicitrate transport via ABC system
   ATP [cytoplasm] + 2 Citrate [extracellular] + Fe3+ [extracellular] + H2O [cytoplasm] => ADP [cytoplasm] + 2 Citrate [cytoplasm] + Fe3+ [cytoplasm] + H+ [cytoplasm] + phosphate [cytoplasm]
   Genes: 563192.3.peg.1423

33. formate transport in via proton symport
   Formate [extracellular] + H+ [extracellular] <=> Formate [cytoplasm] + H+ [cytoplasm]

34. fumarate reversible transport via symport
   Fumarate [extracellular] + H+ [extracellular] <=> Fumarate [cytoplasm] + H+ [cytoplasm]
   Genes: 563192.3.peg.1006 or 563192.3.peg.1019 or (563192.3.peg.1092 and 563192.3.peg.1093) or 563192.3.peg.1409 or (563192.3.peg.152 and 563192.3.peg.153) or 563192.3.peg.28 or 563192.3.peg.2946 or (563192.3.peg.2978 and 563192.3.peg.2981) or 563192.3.peg.3194 or 563192.3.peg.3361 or 563192.3.peg.554 or 563192.3.peg.75

35. L-glutamine transport via ABC system, EC 3.6.3.21
   ATP [cytoplasm] + L-glutamine [extracellular] + H2O [cytoplasm] => ADP [cytoplasm] + L-glutamine [cytoplasm] + H+ [cytoplasm] + phosphate [cytoplasm]
   Genes: 563192.3.peg.3690

36. L-glutamate transport via proton symport, reversible
   L-glutamate(1-) [extracellular] + H+ [extracellular] <=> L-glutamate(1-) [cytoplasm] + H+ [cytoplasm]
   Genes: 563192.3.peg.1625 or 563192.3.peg.2037 or 563192.3.peg.607

37. Glycyl-L-asparagine transport via ABC system
   ATP [cytoplasm] + Glycyl-L-asparagine [extracellular] + H2O [cytoplasm] => ADP [cytoplasm] + Glycyl-L-asparagine [cytoplasm] + H+ [cytoplasm] + phosphate [cytoplasm]
   Genes: (563192.3.peg.1403 and 563192.3.peg.1406 and 563192.3.peg.1407) or 563192.3.peg.2181 or 563192.3.peg.256 or 563192.3.peg.3974 or (563192.3.peg.62 and 563192.3.peg.63 and 563192.3.peg.64 and 563192.3.peg.65) or 563192.3.peg.838

38. Glycyl-L-aspartate transport via ABC system
   ATP [cytoplasm] + Glycyl-L-aspartate [extracellular] + H2O [cytoplasm] => ADP [cytoplasm] + Glycyl-L-aspartate [cytoplasm] + H+ [cytoplasm] + phosphate [cytoplasm]
   Genes: (563192.3.peg.1403 and 563192.3.peg.1406 and 563192.3.peg.1407) or 563192.3.peg.2181 or 563192.3.peg.256 or 563192.3.peg.3974 or (563192.3.peg.62 and 563192.3.peg.63 and 563192.3.peg.64 and 563192.3.peg.65) or 563192.3.peg.838

39. Glycine betaine transport via proton symport, reversible
   glycine betaine [extracellular] + H+ [extracellular] <=> glycine betaine [cytoplasm] + H+ [cytoplasm]

40. sn-Glycerol 3-phosphate transport via ABC system, EC 3.6.3.20
   ATP [cytoplasm] + Glycerol 3-phosphate [extracellular] + H2O [cytoplasm] => ADP [cytoplasm] + Glycerol 3-phosphate [cytoplasm] + H+ [cytoplasm] + phosphate [cytoplasm]
   Genes: 563192.3.peg.639 and 563192.3.peg.640 and 563192.3.peg.641

41. Gly-Cys ABC transporter
   ATP [cytoplasm] + Gly-Cys [extracellular] + H2O [cytoplasm] => ADP [cytoplasm] + Gly-Cys [cytoplasm] + H+ [cytoplasm] + phosphate [cytoplasm]
   Genes: (563192.3.peg.1403 and 563192.3.peg.1406 and 563192.3.peg.1407) or 563192.3.peg.2181 or 563192.3.peg.256 or 563192.3.peg.3974 or (563192.3.peg.62 and 563192.3.peg.63 and 563192.3.peg.64 and 563192.3.peg.65) or 563192.3.peg.838

42. Glycyl-L-glutamine transport via ABC system
   ATP [cytoplasm] + Glycyl-L-glutamine [extracellular] + H2O [cytoplasm] => ADP [cytoplasm] + Glycyl-L-glutamine [cytoplasm] + H+ [cytoplasm] + phosphate [cytoplasm]
   Genes: (563192.3.peg.1403 and 563192.3.peg.1406 and 563192.3.peg.1407) or 563192.3.peg.2181 or 563192.3.peg.256 or 563192.3.peg.3974 or (563192.3.peg.62 and 563192.3.peg.63 and 563192.3.peg.64 and 563192.3.peg.65) or 563192.3.peg.838

43. Glycyl-L-glutamate transport via ABC system
   ATP [cytoplasm] + Glycyl-L-glutamate [extracellular] + H2O [cytoplasm] => ADP [cytoplasm] + Glycyl-L-glutamate [cytoplasm] + H+ [cytoplasm] + phosphate [cytoplasm]
   Genes: (563192.3.peg.1403 and 563192.3.peg.1406 and 563192.3.peg.1407) or 563192.3.peg.2181 or 563192.3.peg.256 or 563192.3.peg.3974 or (563192.3.peg.62 and 563192.3.peg.63 and 563192.3.peg.64 and 563192.3.peg.65) or 563192.3.peg.838

44. Transport of Glycylleucine by the Apical Pept1 Amino Acid Transporters
   Glycylleucine [extracellular] + H+ [extracellular] => Glycylleucine [cytoplasm] + H+ [cytoplasm]
   Genes: (563192.3.peg.1403 and 563192.3.peg.1406 and 563192.3.peg.1407) or 563192.3.peg.2181 or 563192.3.peg.256 or 563192.3.peg.3974 or (563192.3.peg.62 and 563192.3.peg.63 and 563192.3.peg.64 and 563192.3.peg.65) or 563192.3.peg.838

45. Glycyl-L-methionine transport via ABC system
   ATP [cytoplasm] + Glycyl-L-methionine [extracellular] + H2O [cytoplasm] => ADP [cytoplasm] + Glycyl-L-methionine [cytoplasm] + H+ [cytoplasm] + phosphate [cytoplasm]
   Genes: (563192.3.peg.1403 and 563192.3.peg.1406 and 563192.3.peg.1407) or 563192.3.peg.2181 or 563192.3.peg.256 or 563192.3.peg.3974 or (563192.3.peg.62 and 563192.3.peg.63 and 563192.3.peg.64 and 563192.3.peg.65) or 563192.3.peg.838

46. Glycyl-L-phenylalanine transport via ABC system
   ATP [cytoplasm] + Glycylphenylalanine [extracellular] + H2O [cytoplasm] => ADP [cytoplasm] + Glycylphenylalanine [cytoplasm] + H+ [cytoplasm] + phosphate [cytoplasm]
   Genes: (563192.3.peg.1403 and 563192.3.peg.1406 and 563192.3.peg.1407) or 563192.3.peg.2181 or 563192.3.peg.256 or 563192.3.peg.3974 or (563192.3.peg.62 and 563192.3.peg.63 and 563192.3.peg.64 and 563192.3.peg.65) or 563192.3.peg.838

47. Glycyl-L-proline transport via ABC system
   ATP [cytoplasm] + Glycylproline [extracellular] + H2O [cytoplasm] => ADP [cytoplasm] + Glycylproline [cytoplasm] + H+ [cytoplasm] + phosphate [cytoplasm]
   Genes: (563192.3.peg.1403 and 563192.3.peg.1406 and 563192.3.peg.1407) or 563192.3.peg.2181 or 563192.3.peg.256 or 563192.3.peg.3974 or (563192.3.peg.62 and 563192.3.peg.63 and 563192.3.peg.64 and 563192.3.peg.65) or 563192.3.peg.838

48. Glycyl-L-tyrosine transport via ABC system
   ATP [cytoplasm] + Glycyl-L-tyrosine [extracellular] + H2O [cytoplasm] => ADP [cytoplasm] + Glycyl-L-tyrosine [cytoplasm] + H+ [cytoplasm] + phosphate [cytoplasm]
   Genes: (563192.3.peg.1403 and 563192.3.peg.1406 and 563192.3.peg.1407) or 563192.3.peg.2181 or 563192.3.peg.256 or 563192.3.peg.3974 or (563192.3.peg.62 and 563192.3.peg.63 and 563192.3.peg.64 and 563192.3.peg.65) or 563192.3.peg.838

49. glycine transport in via proton symport
   Glycine [extracellular] + H+ [extracellular] => Glycine [cytoplasm] + H+ [cytoplasm]

50. glycine reversible transport via sodium symport
   Glycine [extracellular] + Sodium [extracellular] <=> Glycine [cytoplasm] + Sodium [cytoplasm]
   Genes: 563192.3.peg.2810

51. H2O Transport via Diffusion
   H2O [extracellular] <=> H2O [cytoplasm]

52. h2s transport (diffusion)
   Hydrogen sulfide [extracellular] <=> Hydrogen sulfide [cytoplasm]

53. hydrogen transport
   Hydrogen [cytoplasm] <=> Hydrogen [extracellular]

54. Fatty Acid Transport via Diffusion
   Hexadecanoate (n-C16:0) [extracellular] <=> Hexadecanoate (n-C16:0) [cytoplasm]

55. hexanesulfonate transport via ABC system
   ATP [cytoplasm] + H2O [cytoplasm] + hexanesulfonate [extracellular] => ADP [cytoplasm] + H+ [cytoplasm] + hexanesulfonate [cytoplasm] + phosphate [cytoplasm]
   Genes: (563192.3.peg.173 and 563192.3.peg.3366) or (563192.3.peg.2063 and 563192.3.peg.3366) or (563192.3.peg.242 and 563192.3.peg.3366) or (563192.3.peg.3366 and 563192.3.peg.3736)

56. Mercury (Hg+2) ABC transporter
   ATP [cytoplasm] + H2O [cytoplasm] + Hg2+ [cytoplasm] => ADP [cytoplasm] + H+ [cytoplasm] + Hg2+ [extracellular] + phosphate [cytoplasm]
   Genes: 563192.3.peg.2407 or 563192.3.peg.2813 or 563192.3.peg.3611

57. L-histidine reversible transport via proton symport
   H+ [extracellular] + L-histidine [extracellular] <=> H+ [cytoplasm] + L-histidine [cytoplasm]

58. Hypoxanthine Transport
   Hypoxanthine [extracellular] <=> Hypoxanthine [cytoplasm]
   Genes: 563192.3.peg.3220

59. L-isoleucine transport via ABC system
   ATP [cytoplasm] + H2O [cytoplasm] + L-isoleucine [extracellular] => ADP [cytoplasm] + H+ [cytoplasm] + L-isoleucine [cytoplasm] + phosphate [cytoplasm]
   Genes: (563192.3.peg.2852 and 563192.3.peg.2853 and 563192.3.peg.2854 and 563192.3.peg.2855 and 563192.3.peg.2856) or 563192.3.peg.320 or (563192.3.peg.3568 and 563192.3.peg.3569 and 563192.3.peg.3570 and 563192.3.peg.3571 and 563192.3.peg.3572) or (563192.3.peg.378 and 563192.3.peg.379 and 563192.3.peg.380 and 563192.3.peg.381 and 563192.3.peg.382) or 563192.3.peg.4009 or (563192.3.peg.681 and 563192.3.peg.682 and 563192.3.peg.683 and 563192.3.peg.684 and 563192.3.peg.685)

60. L-isoleucine reversible transport via proton symport
   H+ [extracellular] + L-isoleucine [extracellular] <=> H+ [cytoplasm] + L-isoleucine [cytoplasm]
   Genes: 563192.3.peg.812

61. isethionate transport via ABC system
   ATP [cytoplasm] + H2O [cytoplasm] + Isethionic acid [extracellular] => ADP [cytoplasm] + H+ [cytoplasm] + Isethionic acid [cytoplasm] + phosphate [cytoplasm]
   Genes: (563192.3.peg.173 and 563192.3.peg.3366) or (563192.3.peg.2063 and 563192.3.peg.3366) or (563192.3.peg.242 and 563192.3.peg.3366) or (563192.3.peg.3366 and 563192.3.peg.3736)

62. L-cysteate transport via ABC system
   L-cysteate(1-) [extracellular] + ATP [cytoplasm] + H2O [cytoplasm] => L-cysteate(1-) [cytoplasm] + ADP [cytoplasm] + H+ [cytoplasm] + phosphate [cytoplasm]
   Genes: (563192.3.peg.173 and 563192.3.peg.3366) or (563192.3.peg.2063 and 563192.3.peg.3366) or (563192.3.peg.242 and 563192.3.peg.3366) or (563192.3.peg.3366 and 563192.3.peg.3736)

63. L-leucine transport via ABC system
   ATP [cytoplasm] + H2O [cytoplasm] + L-leucine [extracellular] => ADP [cytoplasm] + H+ [cytoplasm] + L-leucine [cytoplasm] + phosphate [cytoplasm]
   Genes: (563192.3.peg.2852 and 563192.3.peg.2853 and 563192.3.peg.2854 and 563192.3.peg.2855 and 563192.3.peg.2856) or 563192.3.peg.320 or (563192.3.peg.3568 and 563192.3.peg.3569 and 563192.3.peg.3570 and 563192.3.peg.3571 and 563192.3.peg.3572) or (563192.3.peg.378 and 563192.3.peg.379 and 563192.3.peg.380 and 563192.3.peg.381 and 563192.3.peg.382) or 563192.3.peg.4009 or (563192.3.peg.681 and 563192.3.peg.682 and 563192.3.peg.683 and 563192.3.peg.684 and 563192.3.peg.685)

64. L-leucine reversible transport via proton symport
   H+ [extracellular] + L-leucine [extracellular] <=> H+ [cytoplasm] + L-leucine [cytoplasm]
   Genes: 563192.3.peg.812

65. L-lysine transport out via proton antiport reversible
   H+ [extracellular] + L-lysinium(1+) [cytoplasm] <=> H+ [cytoplasm] + L-lysinium(1+) [extracellular]
   Genes: 563192.3.peg.833

66. L-Lactate Reversible Transport via Proton Symport
   H+ [extracellular] + (S)-lactate [extracellular] <=> H+ [cytoplasm] + (S)-lactate [cytoplasm]
   Genes: 563192.3.peg.561 or 563192.3.peg.568 or 563192.3.peg.905

67. L-methionyl-L-alanine transport via ABC system
   ATP [cytoplasm] + H2O [cytoplasm] + L-methionyl-L-alanine [extracellular] => ADP [cytoplasm] + H+ [cytoplasm] + L-methionyl-L-alanine [cytoplasm] + phosphate [cytoplasm]
   Genes: (563192.3.peg.1403 and 563192.3.peg.1406 and 563192.3.peg.1407) or 563192.3.peg.2181 or 563192.3.peg.256 or 563192.3.peg.3974 or (563192.3.peg.62 and 563192.3.peg.63 and 563192.3.peg.64 and 563192.3.peg.65) or 563192.3.peg.838

68. D-methionine transport via ABC system
   ATP [cytoplasm] + H2O [cytoplasm] + D-Methionine [extracellular] => ADP [cytoplasm] + H+ [cytoplasm] + D-Methionine [cytoplasm] + phosphate [cytoplasm]
   Genes: 563192.3.peg.1512 and 563192.3.peg.1513

69. L-methionine S-oxide transport via ABC system
   ATP [cytoplasm] + H2O [cytoplasm] + L-Methionine Sulfoxide [extracellular] => ADP [cytoplasm] + H+ [cytoplasm] + L-Methionine Sulfoxide [cytoplasm] + phosphate [cytoplasm]
   Genes: 563192.3.peg.1512 and 563192.3.peg.1513

70. L-methionine-S-oxide reductase, reversible, EC 1.8.4.13, 1.8.4.14
   L-Methionine Sulfoxide + Reduced thioredoxin <=> H2O + L-methionine + Oxidized thioredoxin  (cytoplasm)
   Genes: 563192.3.peg.3914

71. L-methionine R-oxide transport via ABC system
   ATP [cytoplasm] + H2O [cytoplasm] + L-methionine-R-sulfoxide [extracellular] => ADP [cytoplasm] + H+ [cytoplasm] + L-methionine-R-sulfoxide [cytoplasm] + phosphate [cytoplasm]
   Genes: 563192.3.peg.1512 and 563192.3.peg.1513

72. L-methionine transport via ABC system
   ATP [cytoplasm] + H2O [cytoplasm] + L-methionine [extracellular] => ADP [cytoplasm] + H+ [cytoplasm] + L-methionine [cytoplasm] + phosphate [cytoplasm]
   Genes: 563192.3.peg.1512 and 563192.3.peg.1513

73. manganese transport via ABC system, EC 3.6.3.35
   ATP [cytoplasm] + H2O [cytoplasm] + Mn2+ [extracellular] => ADP [cytoplasm] + H+ [cytoplasm] + Mn2+ [cytoplasm] + phosphate [cytoplasm]

74. MOPS transport via ABC system
   ATP [cytoplasm] + H2O [cytoplasm] + 3-(n-Morpholino)Propanesulfonic Acid [extracellular] => ADP [cytoplasm] + H+ [cytoplasm] + 3-(n-Morpholino)Propanesulfonic Acid [cytoplasm] + phosphate [cytoplasm]
   Genes: (563192.3.peg.173 and 563192.3.peg.3366) or (563192.3.peg.2063 and 563192.3.peg.3366) or (563192.3.peg.242 and 563192.3.peg.3366) or (563192.3.peg.3366 and 563192.3.peg.3736)

75. methanesulfonate transport via ABC system (periplasm)
   ATP [cytoplasm] + H2O [cytoplasm] + methanesulfonate [extracellular] => ADP [cytoplasm] + H+ [cytoplasm] + methanesulfonate [cytoplasm] + phosphate [cytoplasm]
   Genes: (563192.3.peg.173 and 563192.3.peg.3366) or (563192.3.peg.2063 and 563192.3.peg.3366) or (563192.3.peg.242 and 563192.3.peg.3366) or (563192.3.peg.3366 and 563192.3.peg.3736)

76. Nicotinic acid transport by proton symport reversible
   H+ [cytoplasm] + Nicotinate [cytoplasm] <=> H+ [extracellular] + Nicotinate [extracellular]

77. Sodium Proton Antiporter (H:Na Is 1:1)
   H+ [extracellular] + Sodium [cytoplasm] <=> H+ [cytoplasm] + Sodium [extracellular]
   Genes: (563192.3.peg.1769 and 563192.3.peg.1771) or (563192.3.peg.1769 and 563192.3.peg.1771 and 563192.3.peg.1922 and 563192.3.peg.2023 and 563192.3.peg.3660) or (563192.3.peg.1769 and 563192.3.peg.520) or (563192.3.peg.1922 and 563192.3.peg.3660) or (563192.3.peg.2023 and 563192.3.peg.3660) or 563192.3.peg.3660 or (563192.3.peg.3660 and 563192.3.peg.520)

78. Transport of Ammonium ion, EC 3.2.1.18
   Ammonium [extracellular] <=> Ammonium [cytoplasm]
   Genes: 563192.3.peg.1794 or 563192.3.peg.2556

79. nitrate transport in via nitrite antiport
   Nitrite [cytoplasm] + Nitrate [extracellular] => Nitrite [extracellular] + Nitrate [cytoplasm]
   Genes: HMPREF0179_00244

80. O2 Transport (Diffusion)
   O2 [extracellular] <=> O2 [cytoplasm]

81. Fatty Acid Transport via Diffusion
   octadecanoate (n-C18:0) [extracellular] <=> octadecanoate (n-C18:0) [cytoplasm]

82. Lead (Pb+2) ABC transporter
   ATP [cytoplasm] + H2O [cytoplasm] + Lead [cytoplasm] => ADP [cytoplasm] + H+ [cytoplasm] + Lead [extracellular] + phosphate [cytoplasm]
   Genes: 563192.3.peg.2407 or 563192.3.peg.2813 or 563192.3.peg.3611

83. L-phenylalanine reversible transport via proton symport
   H+ [extracellular] + L-phenylalanine [extracellular] <=> H+ [cytoplasm] + L-phenylalanine [cytoplasm]

84. phosphate transport via ABC system, EC 3.6.3.27
   ATP [cytoplasm] + H2O [cytoplasm] + phosphate [extracellular] => ADP [cytoplasm] + H+ [cytoplasm] + 2 phosphate [cytoplasm]
   Genes: (563192.3.peg.1165 and 563192.3.peg.1168 and 563192.3.peg.1169 and 563192.3.peg.1170) or (563192.3.peg.1165 and 563192.3.peg.1168 and 563192.3.peg.1169 and 563192.3.peg.1170 and 563192.3.peg.2143 and 563192.3.peg.2144 and 563192.3.peg.2146)

85. Transport of Orthophosphate, EC 3.2.1.18
   H+ [extracellular] + phosphate [extracellular] <=> H+ [cytoplasm] + phosphate [cytoplasm]
   Genes: 563192.3.peg.2440 or 563192.3.peg.2987

86. PIt7ir
   3 Sodium [extracellular] + phosphate [extracellular] => 3 Sodium [cytoplasm] + phosphate [cytoplasm]
   Genes: 563192.3.peg.3624

87. Pantothenate sodium symporter
   Sodium [extracellular] + (R)-Pantothenate [extracellular] => Sodium [cytoplasm] + (R)-Pantothenate [cytoplasm]
   Genes: 563192.3.peg.2815

88. Diphosphate export via proton symport
   H+ [cytoplasm] + Diphosphate [cytoplasm] => H+ [extracellular] + Diphosphate [extracellular]
   Genes: 563192.3.peg.2440 or 563192.3.peg.2987

89. proline transporter
   Sodium [extracellular] + L-proline [extracellular] <=> Sodium [cytoplasm] + L-proline [cytoplasm]
   Genes: 563192.3.peg.1944 and 563192.3.peg.1945

90. Putrescine-ABC transport, EC 3.6.3.31
   ATP [cytoplasm] + H2O [cytoplasm] + Putrescine [extracellular] => ADP [cytoplasm] + H+ [cytoplasm] + phosphate [cytoplasm] + Putrescine [cytoplasm]
   Genes: (563192.3.peg.2248 and 563192.3.peg.2249 and 563192.3.peg.2250 and 563192.3.peg.2251) or (563192.3.peg.2248 and 563192.3.peg.2249 and 563192.3.peg.2250 and 563192.3.peg.638)

91. Transport of Pyridoxamine via Diffusion
   Pyridoxamine [extracellular] <=> Pyridoxamine [cytoplasm]
   Genes: 563192.3.peg.182 or 563192.3.peg.2469

92. Transport of Pyridoxine via Diffusion
   Pyridoxine [extracellular] <=> Pyridoxine [cytoplasm]
   Genes: 563192.3.peg.182 or 563192.3.peg.2469

93. Transport of Pyridoxal
   Pyridoxal [extracellular] <=> Pyridoxal [cytoplasm]
   Genes: 563192.3.peg.182 or 563192.3.peg.2469

94. L-serine reversible transport via proton symport
   H+ [extracellular] + L-serine [extracellular] <=> H+ [cytoplasm] + L-serine [cytoplasm]

95. sulfate transport in via proton symport
   H+ [extracellular] + sulfate [extracellular] <=> H+ [cytoplasm] + sulfate [cytoplasm]
   Genes: 563192.3.peg.1226 or 563192.3.peg.2675

96. spermidine transport via ABC system, EC 3.6.3.31
   ATP [cytoplasm] + H2O [cytoplasm] + Spermidine [extracellular] => ADP [cytoplasm] + H+ [cytoplasm] + phosphate [cytoplasm] + Spermidine [cytoplasm]
   Genes: (563192.3.peg.2248 and 563192.3.peg.2249 and 563192.3.peg.2250 and 563192.3.peg.2251) or (563192.3.peg.2248 and 563192.3.peg.2249 and 563192.3.peg.2250 and 563192.3.peg.638)

97. succinate transport via proton symport
   H+ [extracellular] + Succinate [extracellular] <=> H+ [cytoplasm] + Succinate [cytoplasm]

98. sulfoacetate transport via ABC system
   ATP [cytoplasm] + H2O [cytoplasm] + sulfoacetate [extracellular] => ADP [cytoplasm] + H+ [cytoplasm] + phosphate [cytoplasm] + sulfoacetate [cytoplasm]
   Genes: (563192.3.peg.173 and 563192.3.peg.3366) or (563192.3.peg.2063 and 563192.3.peg.3366) or (563192.3.peg.242 and 563192.3.peg.3366) or (563192.3.peg.3366 and 563192.3.peg.3736)

99. taurine transport via ABC system, EC 3.6.3.36
   ATP [cytoplasm] + H2O [cytoplasm] + Taurine [extracellular] => ADP [cytoplasm] + H+ [cytoplasm] + phosphate [cytoplasm] + Taurine [cytoplasm]
   Genes: (563192.3.peg.173 and 563192.3.peg.3366) or (563192.3.peg.2063 and 563192.3.peg.3366) or (563192.3.peg.242 and 563192.3.peg.3366) or (563192.3.peg.3366 and 563192.3.peg.3736) or 563192.3.peg.601

100. L-threonine reversible transport via proton symport
   H+ [extracellular] + L-threonine [extracellular] <=> H+ [cytoplasm] + L-threonine [cytoplasm]

101. Trimethylamine transport via proton symport, reversible
   H+ [extracellular] + trimethylamine [extracellular] <=> H+ [cytoplasm] + trimethylamine [cytoplasm]

102. L-tryptophan reversible transport via proton symport
   H+ [extracellular] + L-tryptophan [extracellular] <=> H+ [cytoplasm] + L-tryptophan [cytoplasm]
   Genes: 563192.3.peg.1352

103. Tetradecanoate (Transport)
   tetradecanoate (n-C14:0) [extracellular] <=> tetradecanoate (n-C14:0) [cytoplasm]

104. L-tyrosine reversible transport via proton symport
   H+ [extracellular] + L-tyrosine [extracellular] <=> H+ [cytoplasm] + L-tyrosine [cytoplasm]

105. uracil transport in via proton symport reversible
   H+ [extracellular] + uracil [extracellular] <=> H+ [cytoplasm] + uracil [cytoplasm]
   Genes: 563192.3.peg.1000

106. Urea Transport via Facilitate Diffusion
   Urea [extracellular] <=> Urea [cytoplasm]
   Genes: 563192.3.peg.1793

107. L-valine transport via ABC system
   ATP [cytoplasm] + H2O [cytoplasm] + L-valine [extracellular] => ADP [cytoplasm] + H+ [cytoplasm] + phosphate [cytoplasm] + L-valine [cytoplasm]
   Genes: (563192.3.peg.2852 and 563192.3.peg.2853 and 563192.3.peg.2854 and 563192.3.peg.2855 and 563192.3.peg.2856) or 563192.3.peg.320 or (563192.3.peg.3568 and 563192.3.peg.3569 and 563192.3.peg.3570 and 563192.3.peg.3571 and 563192.3.peg.3572) or (563192.3.peg.378 and 563192.3.peg.379 and 563192.3.peg.380 and 563192.3.peg.381 and 563192.3.peg.382) or 563192.3.peg.4009 or (563192.3.peg.681 and 563192.3.peg.682 and 563192.3.peg.683 and 563192.3.peg.684 and 563192.3.peg.685)

108. L-valine reversible transport via proton symport
   H+ [extracellular] + L-valine [extracellular] <=> H+ [cytoplasm] + L-valine [cytoplasm]
   Genes: 563192.3.peg.812

109. D-xylose transport via ABC system
   ATP [cytoplasm] + H2O [cytoplasm] + aldehydo-D-xylose [extracellular] => ADP [cytoplasm] + H+ [cytoplasm] + phosphate [cytoplasm] + aldehydo-D-xylose [cytoplasm]
   Genes: 563192.3.peg.1783 or 563192.3.peg.3403

110. zinc transport via ABC system, EC 3.6.3.5
   ATP [cytoplasm] + H2O [cytoplasm] + Zinc [extracellular] => ADP [cytoplasm] + H+ [cytoplasm] + phosphate [cytoplasm] + Zinc [cytoplasm]
   Genes: 563192.3.peg.1129 and 563192.3.peg.1130

111. Major Facilitator (Mfs) Tcdb:2.A.18.6.3
   L-glutamate(1-) [extracellular] + Sodium [extracellular] => L-glutamate(1-) [cytoplasm] + Sodium [cytoplasm]
   Genes: 563192.3.peg.1625 or 563192.3.peg.2037 or 563192.3.peg.607

112. Major Facilitator(MFS) TCDB:2.A.1.14.6
   Chloride [extracellular] <=> Chloride [cytoplasm]
   Genes: 563192.3.peg.678

113. Copper transport via ABC system, EC 3.6.3.4
   ATP [cytoplasm] + Cu2+ [extracellular] + H2O [cytoplasm] => ADP [cytoplasm] + Cu2+ [cytoplasm] + H+ [cytoplasm] + phosphate [cytoplasm]
   Genes: 563192.3.peg.2407 or 563192.3.peg.2813 or 563192.3.peg.3611

114. Copper export via ATPase, EC 3.6.3, 3.6.3.4
   ATP [cytoplasm] + Cu2+ [cytoplasm] + H2O [cytoplasm] => ADP [cytoplasm] + Cu2+ [extracellular] + H+ [cytoplasm] + phosphate [cytoplasm]
   Genes: 563192.3.peg.2407 or 563192.3.peg.2813 or 563192.3.peg.3611

115. H+/K+ Gastric/Non-Gastric P-ATPase And ABC ATPase, EC 3.6.3.10, 3.6.3.12
   ATP [cytoplasm] + H2O [cytoplasm] + potassium [extracellular] => ADP [cytoplasm] + H+ [extracellular] + potassium [cytoplasm] + phosphate [cytoplasm]
   Genes: 563192.3.peg.3906 and 563192.3.peg.3907 and 563192.3.peg.3909

116. potassium transport via uniport reversible (facilitated diffusion)
   potassium [extracellular] <=> potassium [cytoplasm]
   Genes: 563192.3.peg.3616 or 563192.3.peg.728

117. potassium proton antiporter irreversible
   H+ [extracellular] + potassium [cytoplasm] => H+ [cytoplasm] + potassium [extracellular]
   Genes: (563192.3.peg.2312 and 563192.3.peg.2313) or 563192.3.peg.3985

118. magnesium transport via ABC system, EC 3.6.3.2
   ATP [cytoplasm] + H2O [cytoplasm] + magnesium [extracellular] => ADP [cytoplasm] + H+ [cytoplasm] + magnesium [cytoplasm] + phosphate [cytoplasm]

119. magnesium transport in/out via permease (no H+)
   magnesium [cytoplasm] <=> magnesium [extracellular]
   Genes: 563192.3.peg.1147 or 563192.3.peg.3378

120. D-ribose transport out via ABC system
   ATP [cytoplasm] + H2O [cytoplasm] + D-ribose [cytoplasm] => ADP [cytoplasm] + H+ [cytoplasm] + phosphate [cytoplasm] + D-ribose [extracellular]
   Genes: 563192.3.peg.1299

121. D-ribose transport via ABC system, EC 3.6.3.17
   ATP [cytoplasm] + H2O [cytoplasm] + D-ribose [extracellular] => ADP [cytoplasm] + H+ [cytoplasm] + phosphate [cytoplasm] + D-ribose [cytoplasm]
   Genes: 563192.3.peg.1299

Subsystem: Transport, extracellular